folate transformations II in Pseudomonas putida KT2440
Subsystem of RA10 (SystemsBioinformatics/pub-data), a genome-scale metabolic model of Pseudomonas putida KT2440. It holds 9 reactions and 11 genes.

1. dihydrofolate reductase, EC 1.5.1.3
   DIHYDROFOLATE-GLU-N + NADPH + H+ → NADP+ + H4PteGlun  (system)
   Genes: PP_5132

2. 5,10-methylenetetrahydrofolate:glycine hydroxymethyltransferase;serine hydroxymethyltransferase, EC 2.1.2.1
   L-serine + H4PteGlun ⇌ glycine + (-)CH2H4folate + H2O  (system)
   Genes: PP_0322 or PP_0671

3. glycine cleavage complex;glycine decarboxylase;gcv system
   glycine + NAD+ + H4PteGlun ⇌ ammonium + CO2 + (-)CH2H4folate + NADH  (system)
   Genes: PP_0988 or PP_5192 or PP_5194

4. 5,10-methylenetetrahydrofolate:NADP+ oxidoreductase;methylenetetrahydrofolate dehydrogenase;NADP-dependent methylenetetrahydrofolate dehydrogenase;NADP-dependent methylene tetrahydrofolate dehydrogenase;NADP+-dependent methylenetetrahydrofolate dehydrogenase, EC 1.5.1.5
   (-)CH2H4folate + NADP+ ⇌ 5-10-METHENYL-THF-GLU-N + NADPH  (system)
   Genes: PP_1945 or PP_2265

5. 5,10-methenyltetrahydrofolate hydrolase
   5-10-METHENYL-THF-GLU-N + H2O → N5-Formyl-THF-Glu-N + H+  (system)
   Genes: PP_0322 or PP_0671

6. 5-formyltetrahydrofolate cycloligase;methenyltetrahydrofolate synthetase;5,10-methenyltetrahydrofolate synthetase;5-formyltetrahydrofolate cyclo-ligase, EC 6.3.3.2
   ATP + N5-Formyl-THF-Glu-N → 5-10-METHENYL-THF-GLU-N + ADP + phosphate  (system)
   Genes: PP_5203

7. 5,10-methenyl-tetrahydropteroyl-[gamma-Glu] 5-hydrolase (decyclizing);methenyl tetrahydrofolate cyclohydrolase;5,10-methenyltetrahydrofolate 5-hydrolase (decyclizing);methenyltetrahydrofolate cyclohydrolase, EC 3.5.4.9
   5-10-METHENYL-THF-GLU-N + H2O ⇌ FORMYL-THF-GLU-N + H+  (system)
   Genes: PP_1945 or PP_2265

8. 5,10-methylenetetrahydrofolate reductase;methylene tetrahydrofolate reductase, EC 1.5.1.20
   (-)CH2H4folate + NADH + H+ → 5-METHYL-THF-GLU-N + NAD+  (system)
   Genes: PP_4977

9. methionine synthase;cob(I)alamin-dependent methionine synthase, EC 2.1.1.13
   5-METHYL-THF-GLU-N + L-homocysteine → L-methionine + H4PteGlun  (system)
   Genes: PP_2375